Riboflavin metabolism in Levilactobacillus brevis
Subsystem of Lactobacillus brevis strain D7 (Tjmoutinho/Lactobacillus), a genome-scale metabolic model of Levilactobacillus brevis. It holds 8 reactions and 6 genes.
The model file names no subsystems; reactions are grouped by the subsystem or pathway that their identifiers have in BiGG, VMH, KEGG or MetaCyc, so a group may be only a fragment of its pathway.

- D-Ribulose5-phosphate => Formate + H+ + 3-4-dihydroxy-2-butanone4-phosphate in the cytosol. D-ribulose 5-phosphate formate-lyase (L-3,4-dihydroxybutan-2-one 4-phosphate-forming) (EC 4.1.99.12), encoded by 1580_._148_._peg_._1932 and 1580_._148_._peg_._1932.
- 4--1-D-Ribitylamino-5-aminouracil + 3-4-dihydroxy-2-butanone4-phosphate <=> 2 H2O + Phosphate + H+ + 6-7-Dimethyl-8--1-D-ribityllumazine in the cytosol. 5-amino-6-(D-ribitylamino)uracil butanedionetransferase (EC 2.5.1.78), encoded by 1580_._148_._peg_._1931.
- H+ + 2 6-7-Dimethyl-8--1-D-ribityllumazine => Riboflavin + 4--1-D-Ribitylamino-5-aminouracil in the cytosol. 6,7-Dimethyl-8-(1-D-ribityl)lumazine:6,7-dimethyl-8-(1-D-ribityl)lumazine 2,3-butanediyltransferase (EC 2.5.1.9), encoded by 1580_._148_._peg_._1933.
- ATP + Riboflavin <=> ADP + FMN + H+ in the cytosol. ATP:riboflavin 5'-phosphotransferase (EC 2.7.1.26), encoded by 1580_._148_._peg_._1534 and 1580_._148_._peg_._1534.
- ATP + FMN => PPi + FAD in the cytosol. ATP:FMN adenylyltransferase (EC 2.7.7.2), encoded by 1580_._148_._peg_._1534 and 1580_._148_._peg_._1534.
- 3 H2O + GTP => PPi + Formate + 3 H+ + 2,5-Diamino-6-(5'-phosphoribosylamino)-4-pyrimidineone in the cytosol. GTP 7,8-8,9-dihydrolase (diphosphate-forming) (EC 3.5.4.25), encoded by 1580_._148_._peg_._1932.
- H2O + H+ + 2,5-Diamino-6-(5'-phosphoribosylamino)-4-pyrimidineone => NH3 + 5-Amino-6--5-phosphoribosylaminouracil in the cytosol. 2,5-Diamino-6-hydroxy-4-(5-phosphoribosylamino)-pyrimidine 2-aminohydrolase (EC 3.5.4.26), encoded by (1580_._148_._peg_._1934 and 1580_._148_._peg_._1934) or 1580_._148_._peg_._1085.
- NADP + 5-Amino-6--5-phosphoribitylaminouracil <=> NADPH + H+ + 5-Amino-6--5-phosphoribosylaminouracil in the cytosol. 5-amino-6-(5-phosphoribitylamino)uracil:NADP+ 1'-oxidoreductase (EC 1.1.1.193), encoded by 1580_._148_._peg_._1934 or 1580_._148_._peg_._1934.